Metabolic pathways - Salmonella enterica subsp. enterica serovar Typhi P-stx-12 (part 7 of 10)
KEGG pathway sex01100
Organism: Salmonella enterica subsp. enterica serovar Typhi P-stx-12 (Prokaryotes > Bacteria > Enterobacteria > Salmonella)
Derived from the reference map by orthology, which does not show that the pathway is active here.
Only part of this genome's gene assignments is listed here.

Further reactions:
* (S)-1-Pyrroline-5-carboxylate <=> L-Proline. L-Proline + NAD+ <=> (S)-1-Pyrroline-5-carboxylate + NADH + H+ (R01248, EC 1.5.1.2). Catalysed by pyrroline-5-carboxylate reductase: STBHUCCB_26240.
* 1,6-Anhydro-N-acetyl-beta-muramate <=> N-Acetylmuramic acid 6-phosphate. ATP + 1,6-Anhydro-N-acetyl-beta-muramate + H2O <=> ADP + N-Acetylmuramic acid 6-phosphate (R12755, EC 2.7.1.170). Catalysed by anhydro-N-acetylmuramic acid kinase: STBHUCCB_14010.
* Prephenate <=> L-Arogenate. Oxaloacetate + L-Arogenate <=> L-Aspartate + Prephenate (R01731, EC 2.6.1.57). Catalysed by aromatic-amino-acid transaminase: STBHUCCB_43940.
* Pectin <=> Pectate. Pectin + n H2O <=> n Methanol + Pectate (R02362, EC 3.1.1.11). Catalysed by pectinesterase: STBHUCCB_22270.
* L-Ornithine <=> D-Ornithine (R00672, EC 5.1.1.10, 5.1.1.12). Catalysed by ornithine racemase: STBHUCCB_5440; amino-acid racemase: STBHUCCB_30830.
* L-Arogenate <=> L-Phenylalanine. L-Arogenate <=> L-Phenylalanine + H2O + CO2 (R00691, EC 4.2.1.51). Catalysed by chorismate mutase / prephenate dehydratase: STBHUCCB_27680.
* N-Acetyl-D-glucosamine <=> N-Acetyl-D-glucosamine 6-phosphate. ATP + N-Acetyl-D-glucosamine <=> ADP + N-Acetyl-D-glucosamine 6-phosphate (R01201, EC 2.7.1.59). Catalysed by N-acetylglucosamine kinase: STBHUCCB_18060.
* L-Ornithine <=> Putrescine. L-Ornithine <=> Putrescine + CO2 (R00670, EC 4.1.1.17). Catalysed by ornithine decarboxylase: STBHUCCB_23030.
* UDP-alpha-D-galactose <=> UDP-alpha-D-galactofuranose (R00505, EC 5.4.99.9). Catalysed by UDP-galactopyranose mutase: STBHUCCB_22820.
* Hexadecanoic acid <=> Palmitoyl-CoA. ATP + Hexadecanoic acid + CoA <=> AMP + Palmitoyl-CoA + Diphosphate (R01280, EC 6.2.1.3). Catalysed by long-chain-fatty-acid---CoA ligase: STBHUCCB_11340.
* Ubiquinone + NADH + H+ => Ubiquinol + NAD+. Ubiquinone + NADH + H+ + 4 H+ <=> Ubiquinol + NAD+ + 4 H+ (R11945, EC 7.1.1.2). Catalysed by NADH-quinone oxidoreductase subunit A: STBHUCCB_5770; NADH-quinone oxidoreductase subunit B: STBHUCCB_5780; NADH-quinone oxidoreductase subunit E: STBHUCCB_5800; NADH-quinone oxidoreductase subunit F: STBHUCCB_5810; NADH-quinone oxidoreductase subunit G: STBHUCCB_5820; NADH-quinone oxidoreductase subunit H: STBHUCCB_5830; NADH-quinone oxidoreductase subunit I: STBHUCCB_5840; NADH-quinone oxidoreductase subunit J: STBHUCCB_5850; NADH-quinone oxidoreductase subunit K: STBHUCCB_5860; NADH-quinone oxidoreductase subunit L: STBHUCCB_5870; NADH-quinone oxidoreductase subunit M: STBHUCCB_5880; NADH-quinone oxidoreductase subunit N: STBHUCCB_5890; NADH-quinone oxidoreductase subunit C/D: STBHUCCB_5790.
* D-Ribose 5-phosphate <=> 5-Phospho-alpha-D-ribose 1-diphosphate. ATP + D-Ribose 5-phosphate <=> AMP + 5-Phospho-alpha-D-ribose 1-diphosphate (R01049, EC 2.7.6.1). Catalysed by ribose-phosphate pyrophosphokinase: STBHUCCB_11790.
* 2-Oxoadipate <=> Glutaryl-CoA. 2-Oxoadipate + CoA + NAD+ <=> Glutaryl-CoA + CO2 + NADH + H+ (R01933, EC 1.2.1.-). Catalysed by dihydrolipoyl dehydrogenase: STBHUCCB_1780; 2-oxoglutarate dehydrogenase E2 component (dihydrolipoamide succinyltransferase): STBHUCCB_22660.
* Malonyl-[acyl-carrier protein] + Hexadecanoyl-[acp] <=> 3-Oxostearoyl-[acp]. Hexadecanoyl-[acp] + Malonyl-[acyl-carrier protein] <=> 3-Oxostearoyl-[acp] + Acyl-carrier protein + CO2 (R07762, EC 2.3.1.179, 2.3.1.41). Catalysed by 3-oxoacyl-[acyl-carrier-protein] synthase I: STBHUCCB_5240; 3-oxoacyl-[acyl-carrier-protein] synthase II: STBHUCCB_18320.
* 3-Oxostearoyl-[acp] <=> (3R)-3-Hydroxyoctadecanoyl-[acyl-carrier protein]. 3-Oxostearoyl-[acp] + NADPH + H+ <=> (3R)-3-Hydroxyoctadecanoyl-[acyl-carrier protein] + NADP+ (R07763, EC 1.1.1.100). Catalysed by 3-oxoacyl-[acyl-carrier protein] reductase: STBHUCCB_18340.
* (3R)-3-Hydroxyoctadecanoyl-[acyl-carrier protein] <=> (2E)-Octadecenoyl-[acp]. (3R)-3-Hydroxyoctadecanoyl-[acyl-carrier protein] <=> (2E)-Octadecenoyl-[acp] + H2O (R07764, EC 2.3.1.-, 4.2.1.-). Catalysed by 3-hydroxyacyl-[acyl-carrier-protein] dehydratase: STBHUCCB_2490.
* (2E)-Octadecenoyl-[acp] <=> Octadecanoyl-[acyl-carrier protein]. (2E)-Octadecenoyl-[acp] + NADH + H+ <=> Octadecanoyl-[acyl-carrier protein] + NAD+ (R07765, EC 1.3.1.9). Catalysed by enoyl-[acyl-carrier protein] reductase I: STBHUCCB_17110.
* Octanoic acid <=> [Lipoyl-carrier protein E2]-N6-octanoyl-L-lysine. ATP + Octanoic acid + Lipoyl-carrier protein E2 <=> [Lipoyl-carrier protein E2]-N6-octanoyl-L-lysine + AMP + Diphosphate (R12429, EC 6.3.1.20). Catalysed by lipoate---protein ligase: STBHUCCB_48700.
* Retinol <=> Retinal. Retinol + NAD+ <=> Retinal + NADH + H+ (R02124, EC 1.1.1.1). Catalysed by alcohol dehydrogenase: STBHUCCB_37620; alcohol dehydrogenase, propanol-preferring: STBHUCCB_15790.
* CoA <=> Acyl-carrier protein. CoA + Apo-[acyl-carrier protein] <=> Adenosine 3',5'-bisphosphate + Acyl-carrier protein (R01625, EC 2.7.8.7). Catalysed by holo-[acyl-carrier protein] synthase: STBHUCCB_3010; enterobactin synthetase component D / holo-[acyl-carrier protein] synthase: STBHUCCB_24190.
* Acyl-carrier protein <=> Pantetheine 4'-phosphate. Acyl-carrier protein + H2O <=> Pantetheine 4'-phosphate + Apo-[acyl-carrier protein] (R01623, EC 3.1.4.14). Catalysed by acyl carrier protein phosphodiesterase: STBHUCCB_26020.
* Pantetheine 4'-phosphate <=> Dephospho-CoA. Dephospho-CoA + H2O <=> Pantetheine 4'-phosphate + AMP (R03036, EC 3.6.1.9). Catalysed by nucleoside triphosphate diphosphatase: STBHUCCB_30080.
* (S)-3-Hydroxybutanoyl-CoA <=> (R)-3-Hydroxybutanoyl-CoA (R03276, EC 5.1.2.3). Catalysed by 3-hydroxyacyl-CoA dehydrogenase / enoyl-CoA hydratase / 3-hydroxybutyryl-CoA epimerase: STBHUCCB_5130; 3-hydroxyacyl-CoA dehydrogenase / enoyl-CoA hydratase / 3-hydroxybutyryl-CoA epimerase / enoyl-CoA isomerase: STBHUCCB_35030.
* 3-Oxopropanoate <=> beta-Alanine. beta-Alanine + 2-Oxoglutarate <=> 3-Oxopropanoate + L-Glutamate (R00908, EC 2.6.1.19). Catalysed by 4-aminobutyrate aminotransferase / (S)-3-amino-2-methylpropionate transaminase / 5-aminovalerate transaminase: STBHUCCB_28290.
* Propanoyl-CoA <=> Propanoyl phosphate. Propanoyl-CoA + Orthophosphate <=> Propanoyl phosphate + CoA (R00921, EC 2.3.1.222, 2.3.1.8). Catalysed by phosphate acetyltransferase: STBHUCCB_5650; phosphate propanoyltransferase: STBHUCCB_8820.
* Propanoyl-CoA <=> 2-Methylacetoacetyl-CoA. Propanoyl-CoA + Acetyl-CoA <=> CoA + 2-Methylacetoacetyl-CoA (R00927, EC 2.3.1.16). Catalysed by acetyl-CoA acyltransferase: STBHUCCB_35040, STBHUCCB_5120.
* 2,5-Dichloro-4-oxohex-2-enedioate <=> 2,5-Dichloro-carboxymethylenebut-2-en-4-olide. 2,5-Dichloro-carboxymethylenebut-2-en-4-olide + H2O <=> 2,5-Dichloro-4-oxohex-2-enedioate (R06835, EC 3.1.1.45). Catalysed by carboxymethylenebutenolidase: STBHUCCB_35180.
* Fumarate <=> L-Aspartate. L-Aspartate <=> Fumarate + Ammonia (R00490, EC 4.3.1.1). Catalysed by aspartate ammonia-lyase: STBHUCCB_46320.
* L-Glutamate <=> L-Glutamine. L-Glutamine + H2O <=> L-Glutamate + Ammonia (R00256, EC 3.5.1.2, 6.3.5.5). Catalysed by glutaminase: STBHUCCB_15370; carbamoyl-phosphate synthase large subunit: STBHUCCB_780; carbamoyl-phosphate synthase small subunit: STBHUCCB_770.
* 2-Oxoglutaramate <=> 2-Oxoglutarate. 2-Oxoglutaramate + H2O <=> 2-Oxoglutarate + Ammonia (R00269, EC 3.5.1.3). Catalysed by omega-amidase: STBHUCCB_26940.
* L-Glutamate <=> D-Glutamate (R00260, EC 5.1.1.3). Catalysed by glutamate racemase: STBHUCCB_36710.
* 2-Oxoglutarate <=> L-Glutamate. 2 L-Glutamate + NADP+ <=> L-Glutamine + 2-Oxoglutarate + NADPH + H+ (R00114, EC 1.4.1.13). Catalysed by glutamate synthase (NADPH) large chain: STBHUCCB_34320; glutamate synthase (NADPH) small chain: STBHUCCB_34330.
* L-Glutamate <=> (S)-1-Pyrroline-5-carboxylate. (S)-1-Pyrroline-5-carboxylate + NAD+ + 2 H2O <=> L-Glutamate + NADH + H+ (R00707, EC 1.2.1.88). Catalysed by RHH-type transcriptional regulator, proline utilization regulon repressor / proline dehydrogenase / delta 1-pyrroline-5-carboxylate dehydrogenase: STBHUCCB_19100.
* 2-Oxoglutarate <=> L-Glutamate. L-Glutamate + NAD+ + H2O <=> 2-Oxoglutarate + Ammonia + NADH + H+ (R00243, EC 1.4.1.3). Catalysed by glutamate dehydrogenase (NAD(P)+): STBHUCCB_11610.
* Glyoxylate <=> 2-Hydroxy-3-oxopropanoate. 2 Glyoxylate <=> 2-Hydroxy-3-oxopropanoate + CO2 (R00013, EC 4.1.1.47). Catalysed by tartronate-semialdehyde synthase: STBHUCCB_24780.
* 2-Hydroxy-3-oxopropanoate <=> 2-Dehydro-3-deoxy-D-glucarate. 2-Hydroxy-3-oxopropanoate + Pyruvate <=> 2-Dehydro-3-deoxy-D-glucarate (R03277, EC 4.1.2.20). Catalysed by 2-dehydro-3-deoxyglucarate aldolase: STBHUCCB_33520.
* Glyoxylate <=> Glycolate. Glycolate + NADP+ <=> Glyoxylate + NADPH + H+ (R00465, EC 1.1.1.79). Catalysed by glyoxylate/hydroxypyruvate/2-ketogluconate reductase: STBHUCCB_40890; glyoxylate/hydroxypyruvate reductase: STBHUCCB_18960.
* (4R)-4-Hydroxy-2-oxoglutarate <=> L-erythro-4-Hydroxyglutamate. L-erythro-4-Hydroxyglutamate + 2-Oxoglutarate <=> (4R)-4-Hydroxy-2-oxoglutarate + L-Glutamate (R05052, EC 2.6.1.1). Catalysed by aspartate aminotransferase: STBHUCCB_20520.
* L-erythro-4-Hydroxyglutamate <=> L-1-Pyrroline-3-hydroxy-5-carboxylate. L-1-Pyrroline-3-hydroxy-5-carboxylate + NAD+ + 2 H2O <=> L-erythro-4-Hydroxyglutamate + NADH + H+ (R04444, EC 1.2.1.88). Catalysed by RHH-type transcriptional regulator, proline utilization regulon repressor / proline dehydrogenase / delta 1-pyrroline-5-carboxylate dehydrogenase: STBHUCCB_19100.
* L-erythro-4-Hydroxyglutamate <=> L-1-Pyrroline-3-hydroxy-5-carboxylate. L-1-Pyrroline-3-hydroxy-5-carboxylate + NADP+ + 2 H2O <=> L-erythro-4-Hydroxyglutamate + NADPH + H+ (R04445, EC 1.2.1.88). Catalysed by RHH-type transcriptional regulator, proline utilization regulon repressor / proline dehydrogenase / delta 1-pyrroline-5-carboxylate dehydrogenase: STBHUCCB_19100.
* L-erythro-4-Hydroxyglutamate <=> L-4-Hydroxyglutamate semialdehyde. L-erythro-4-Hydroxyglutamate + NADH + H+ <=> L-4-Hydroxyglutamate semialdehyde + NAD+ + H2O (R05051, EC 1.2.1.88). Catalysed by RHH-type transcriptional regulator, proline utilization regulon repressor / proline dehydrogenase / delta 1-pyrroline-5-carboxylate dehydrogenase: STBHUCCB_19100.
* Pyridoxine <=> Pyridoxine phosphate. ATP + Pyridoxine <=> ADP + Pyridoxine phosphate (R01909, EC 2.7.1.35). Catalysed by pyridoxine kinase: STBHUCCB_14050, STBHUCCB_4580.
* Hydroxypyruvate <=> 2-Hydroxy-3-oxopropanoate (R01394, EC 5.3.1.22). Catalysed by hydroxypyruvate isomerase: STBHUCCB_24770.
* Glycine <=> L-2-Amino-3-oxobutanoic acid. Acetyl-CoA + Glycine <=> CoA + L-2-Amino-3-oxobutanoic acid (R00371, EC 2.3.1.29). Catalysed by glycine C-acetyltransferase: STBHUCCB_40210.
* Glycine <=> L-Threonine. L-Threonine <=> Glycine + Acetaldehyde (R00751, EC 4.1.2.48). Catalysed by threonine aldolase: STBHUCCB_21150.
* L-Threonine <=> L-2-Amino-3-oxobutanoic acid. L-Threonine + NAD+ <=> L-2-Amino-3-oxobutanoic acid + NADH + H+ (R01465, EC 1.1.1.103). Catalysed by threonine 3-dehydrogenase: STBHUCCB_40220.
* Ammonia <=> Hydroxylamine. Ammonia + NAD+ + H2O <=> Hydroxylamine + NADH + H+ (R00143, EC 1.7.99.1). Catalysed by hydroxylamine reductase: STBHUCCB_21120.
* Ammonia <=> Carbamoyl phosphate. ATP + Ammonia + HCO3- <=> ADP + Carbamoyl phosphate + H2O (R00150, EC 2.7.2.2). Catalysed by carbamate kinase: STBHUCCB_24630, STBHUCCB_47550.
* L-Aspartate <=> D-Aspartate (R00491, EC 5.1.1.13). Catalysed by aspartate racemase: STBHUCCB_48100.
* Pyruvate <=> (S)-Lactate. (S)-Lactate + 2 Ferricytochrome c <=> Pyruvate + 2 Ferrocytochrome c + 2 H+ (R00196, EC 1.1.2.3). Catalysed by L-lactate dehydrogenase (cytochrome): STBHUCCB_40370.
* Acetate <=> Acetyl adenylate. ATP + Acetate <=> Diphosphate + Acetyl adenylate (R00316, EC 6.2.1.1). Catalysed by acetyl-CoA synthetase: STBHUCCB_44230.
* Acetyl adenylate <=> Acetyl-CoA. Acetyl adenylate + CoA <=> AMP + Acetyl-CoA (R00236, EC 6.2.1.1). Catalysed by acetyl-CoA synthetase: STBHUCCB_44230.
* Acetaldehyde <=> Acetate. Acetaldehyde + NADP+ + H2O <=> Acetate + NADPH + H+ (R00711, EC 1.2.1.-). Catalysed by aldehyde dehydrogenase: STBHUCCB_40520.
* Acetaldehyde <=> Phosphonoacetaldehyde. Phosphonoacetaldehyde + H2O <=> Acetaldehyde + Orthophosphate (R00747, EC 3.11.1.1). Catalysed by phosphonoacetaldehyde hydrolase: STBHUCCB_25710.
* Acetyl phosphate <=> Acetate. Acetyl phosphate + H2O <=> Acetate + Orthophosphate (R00317, EC 3.6.1.7). Catalysed by acylphosphatase: STBHUCCB_19530.
* Pyruvate <=> Acetyl-CoA. Acetyl-CoA + Formate <=> CoA + Pyruvate (R00212, EC 2.3.1.54). Catalysed by formate C-acetyltransferase: STBHUCCB_20780, STBHUCCB_33430.
* Pyruvate <=> (R)-Lactate. (R)-Lactate + NAD+ <=> Pyruvate + NADH + H+ (R00704, EC 1.1.1.28). Catalysed by D-lactate dehydrogenase (quinone): STBHUCCB_7370; D-lactate dehydrogenase: STBHUCCB_16480.
* Pyruvate <=> L-Cysteine. L-Cysteine + H2O <=> Hydrogen sulfide + Pyruvate + Ammonia (R00782, EC 4.4.1.13). Catalysed by cysteine-S-conjugate beta-lyase: STBHUCCB_32520; cysteine-S-conjugate beta-lyase: STBHUCCB_15640.
* L-Cystine <=> Thiocysteine. L-Cystine + H2O <=> Pyruvate + Ammonia + Thiocysteine (R02408, EC 4.4.1.13). Catalysed by cysteine-S-conjugate beta-lyase: STBHUCCB_32520; cysteine-S-conjugate beta-lyase: STBHUCCB_15640.
* L-Cysteate <=> 3-Sulfopyruvate. L-Cysteate + 2-Oxoglutarate <=> 3-Sulfopyruvate + L-Glutamate (R02433, EC 2.6.1.1). Catalysed by aspartate aminotransferase: STBHUCCB_20520.
* D-Alanine <=> D-Alanyl-D-alanine. ATP + 2 D-Alanine <=> ADP + Orthophosphate + D-Alanyl-D-alanine (R01150, EC 6.3.2.4). Catalysed by D-alanine-D-alanine ligase: STBHUCCB_1500, STBHUCCB_26310.
* Pyruvate <=> Mercaptopyruvate. Mercaptopyruvate + Thioredoxin <=> Hydrogen sulfide + Pyruvate + Thioredoxin disulfide (R03105, EC 2.8.1.2). Catalysed by thiosulfate/3-mercaptopyruvate sulfurtransferase: STBHUCCB_3510.
* L-Cysteine <=> D-Cysteine (R00903, EC 5.1.1.10). Catalysed by amino-acid racemase: STBHUCCB_30830.
* D-Cysteine <=> Pyruvate. D-Cysteine + H2O <=> Hydrogen sulfide + Ammonia + Pyruvate (R01874, EC 4.4.1.15). Catalysed by D-cysteine desulfhydrase: STBHUCCB_9940.
* Pyruvate <=> Acetate. Pyruvate + Ubiquinone + H2O <=> Acetate + Ubiquinol + CO2 (R03145, EC 1.2.5.1). Catalysed by pyruvate dehydrogenase (quinone): STBHUCCB_21140.
* 3-Sulfinylpyruvate <=> 3-Sulfino-L-alanine. 3-Sulfino-L-alanine + 2-Oxoglutarate <=> 3-Sulfinylpyruvate + L-Glutamate (R02619, EC 2.6.1.1). Catalysed by aspartate aminotransferase: STBHUCCB_20520.
* L-Cysteine + [Enzyme]-cysteine <=> [Enzyme]-S-sulfanylcysteine. [Enzyme]-cysteine + L-Cysteine <=> [Enzyme]-S-sulfanylcysteine + L-Alanine (R07460, EC 2.8.1.7). Catalysed by cysteine desulfurase: STBHUCCB_3380.
* Pyruvate <=> (R)-Lactate. (R)-Lactate + Quinone <=> Pyruvate + Hydroquinone (R11591, EC 1.1.5.12). Catalysed by D-lactate dehydrogenase (quinone): STBHUCCB_7370.
* Mercaptopyruvate <=> L-Cysteine. L-Cysteine + 2-Oxoglutarate <=> Mercaptopyruvate + Glutamate (R00896, EC 2.6.1.1). Catalysed by aspartate aminotransferase: STBHUCCB_20520.
* Phosphoenolpyruvate <=> Pyruvate. Nucleoside triphosphate + Pyruvate <=> NDP + Phosphoenolpyruvate (R02320, EC 2.7.1.40). Catalysed by pyruvate kinase: STBHUCCB_10600, STBHUCCB_13370.
* Oxaloacetate <=> L-Aspartate. L-Aspartate + H2O + Oxygen <=> Oxaloacetate + Ammonia + Hydrogen peroxide (R00357, EC 1.4.3.16). Catalysed by L-aspartate oxidase: STBHUCCB_2900.
* Oxaloacetate <=> Pyruvate. Oxaloacetate + 2 Sodium cation <=> Pyruvate + CO2 + 2 Sodium cation (R12212, EC 7.2.4.2). Catalysed by oxaloacetate decarboxylase (Na+ extruding) subunit alpha: STBHUCCB_34550, STBHUCCB_660; oxaloacetate decarboxylase (Na+ extruding) subunit gamma: STBHUCCB_34560, STBHUCCB_670; carboxybiotin decarboxylase: STBHUCCB_34540, STBHUCCB_650.
* L-Threonine <=> L-Threonine O-3-phosphate. L-Threonine + ATP <=> L-Threonine O-3-phosphate + ADP (R06531, EC 2.7.1.177). Catalysed by L-threonine kinase: STBHUCCB_8710.
* L-Threonine O-3-phosphate <=> D-1-Aminopropan-2-ol O-phosphate. L-Threonine O-3-phosphate <=> D-1-Aminopropan-2-ol O-phosphate + CO2 (R06530, EC 4.1.1.81). Catalysed by threonine-phosphate decarboxylase: STBHUCCB_23500.
* 2-Oxoglutarate <=> Succinyl-CoA. 2-Oxoglutarate + CoA + NAD+ <=> Succinyl-CoA + CO2 + NADH + H+ (R08549, EC 1.2.1.105). Catalysed by 2-oxoglutarate dehydrogenase E1 component: STBHUCCB_22670; dihydrolipoyl dehydrogenase: STBHUCCB_1780; 2-oxoglutarate dehydrogenase E2 component (dihydrolipoamide succinyltransferase): STBHUCCB_22660.
* D-Glutamate <=> D-Glutamine. D-Glutamine + H2O <=> D-Glutamate + Ammonia (R01579, EC 3.5.1.2). Catalysed by glutaminase: STBHUCCB_15370.
* L-Glutamine <=> D-Glutamine (R00579, EC 5.1.1.10). Catalysed by amino-acid racemase: STBHUCCB_30830.
* Succinate semialdehyde <=> 2,4-Dihydroxyhept-2-enedioate. Succinate semialdehyde + Pyruvate <=> 2,4-Dihydroxyhept-2-enedioate (R01647, EC 4.1.2.52). Catalysed by 4-hydroxy-2-oxoheptanedioate aldolase: STBHUCCB_19280.
* 4-Hydroxybutanoic acid <=> Succinate semialdehyde. 4-Hydroxybutanoic acid + NAD+ <=> Succinate semialdehyde + NADH + H+ (R01644, EC 1.1.1.61). Catalysed by 4-hydroxybutyrate dehydrogenase / sulfolactaldehyde 3-reductase: STBHUCCB_37870.
* 2-Methylprop-2-enoyl-CoA <=> (S)-3-Hydroxyisobutyryl-CoA. 2-Methylprop-2-enoyl-CoA + H2O <=> (S)-3-Hydroxyisobutyryl-CoA (R04224, EC 4.2.1.17). Catalysed by 3-hydroxyacyl-CoA dehydrogenase / enoyl-CoA hydratase / 3-hydroxybutyryl-CoA epimerase: STBHUCCB_5130; 3-hydroxyacyl-CoA dehydrogenase / enoyl-CoA hydratase / 3-hydroxybutyryl-CoA epimerase / enoyl-CoA isomerase: STBHUCCB_35030.
* (S)-Methylmalonate semialdehyde <=> L-3-Aminoisobutanoate. L-3-Aminoisobutanoate + 2-Oxoglutarate <=> (S)-Methylmalonate semialdehyde + L-Glutamate (R04188, EC 2.6.1.22). Catalysed by 4-aminobutyrate aminotransferase / (S)-3-amino-2-methylpropionate transaminase / 5-aminovalerate transaminase: STBHUCCB_28290.
* (9Z,12Z,15Z)-Octadecatrienoic acid <=> Phosphatidylcholine. Phosphatidylcholine + H2O <=> 1-Acyl-sn-glycero-3-phosphocholine + (9Z,12Z,15Z)-Octadecatrienoic acid (R07859, EC 3.1.1.4). Catalysed by phospholipase A1/A2: STBHUCCB_35290.
* (9Z,12Z,15Z)-Octadecatrienoic acid <=> Phosphatidylcholine. Phosphatidylcholine + H2O <=> 2-Acyl-sn-glycero-3-phosphocholine + (9Z,12Z,15Z)-Octadecatrienoic acid (R07860, EC 3.1.1.32). Catalysed by phospholipase A1/A2: STBHUCCB_35290.
* D-Phenylalanine <=> Phenylpyruvate. D-Phenylalanine + H2O + Quinone <=> Phenylpyruvate + Ammonia + Hydroquinone (R01374, EC 1.4.5.1). Catalysed by D-amino-acid dehydrogenase: STBHUCCB_11510.
* Phenylacetic acid <=> Phenylacetaldehyde. Phenylacetaldehyde + NAD+ + H2O <=> Phenylacetic acid + NADH + H+ (R02536, EC 1.2.1.39). Catalysed by phenylacetaldehyde dehydrogenase: STBHUCCB_32160.
* 2,5-Dihydroxybenzoate <=> Maleylpyruvate. 2,5-Dihydroxybenzoate + Oxygen <=> Maleylpyruvate (R02656, EC 1.13.11.4). Catalysed by gentisate 1,2-dioxygenase: STBHUCCB_7250.
* 3-Fumarylpyruvate <=> Fumarate + Pyruvate. 3-Fumarylpyruvate + H2O <=> Fumarate + Pyruvate (R01085, EC 3.7.1.20). Catalysed by fumarylpyruvate hydrolase: STBHUCCB_7260.
* L-Phenylalanine <=> N-Acetyl-L-phenylalanine. Acetyl-CoA + L-Phenylalanine <=> CoA + N-Acetyl-L-phenylalanine (R00693, EC 2.3.1.53). Catalysed by L-phenylalanine/L-methionine N-acetyltransferase: STBHUCCB_42050.
* L-Phenylalanine <=> 2-Phenylacetamide. L-Phenylalanine + Oxygen <=> 2-Phenylacetamide + CO2 (R00698, EC 1.11.1.21). Catalysed by catalase-peroxidase: STBHUCCB_36870.
* 4-Hydroxyphenylacetaldehyde <=> 4-Hydroxyphenylacetate. 4-Hydroxyphenylacetaldehyde + NAD+ + H2O <=> 4-Hydroxyphenylacetate + NADH + H+ (R02695, EC 1.2.1.39). Catalysed by phenylacetaldehyde dehydrogenase: STBHUCCB_32160.
* 4-Hydroxyphenylacetate <=> 3,4-Dihydroxyphenylacetate. 4-Hydroxyphenylacetate + Oxygen + NADH + H+ <=> 3,4-Dihydroxyphenylacetate + NAD+ + H2O (R02698, EC 1.14.14.9). Catalysed by 4-hydroxyphenylacetate 3-monooxygenase: STBHUCCB_19360; flavin reductase (NADH): STBHUCCB_19370.
* Mandelonitrile <=> Prunasin. Prunasin + H2O <=> Mandelonitrile + D-Glucose (R02558, EC 3.2.1.21). Catalysed by beta-glucosidase: STBHUCCB_7380.
* Prunasin <=> Amygdalin. Prunasin + D-Glucose <=> Amygdalin + H2O (R02985, EC 3.2.1.21). Catalysed by beta-glucosidase: STBHUCCB_7380.
* Quercetin <=> Isoquercitrin. Isoquercitrin + H2O <=> Quercetin + beta-D-Glucose (R13065, EC 3.2.1.21). Catalysed by beta-glucosidase: STBHUCCB_7380.
* 4-Coumaryl alcohol <=> p-Hydroxyphenyl lignin (R04007, EC 1.11.1.21). Catalysed by catalase-peroxidase: STBHUCCB_36870.
* Coniferyl alcohol <=> Guaiacyl lignin (R02596, EC 1.11.1.21). Catalysed by catalase-peroxidase: STBHUCCB_36870.
* Sinapyl alcohol <=> Syringyl lignin (R03919, EC 1.11.1.21). Catalysed by catalase-peroxidase: STBHUCCB_36870.
* Itaconate <=> Itaconyl-CoA. ATP + Itaconate + CoA <=> ADP + Orthophosphate + Itaconyl-CoA (R02404, EC 6.2.1.5). Catalysed by succinyl-CoA synthetase alpha subunit: STBHUCCB_22640; succinyl-CoA synthetase beta subunit: STBHUCCB_22650.
* Glycerone phosphate <=> Methylglyoxal. Glycerone phosphate <=> Methylglyoxal + Orthophosphate (R01016, EC 4.2.3.3). Catalysed by methylglyoxal synthase: STBHUCCB_19630.
* D-Ribulose 5-phosphate <=> D-Ribulose. ATP + D-Ribulose <=> ADP + D-Ribulose 5-phosphate (R01526, EC 2.7.1.16). Catalysed by L-ribulokinase: STBHUCCB_1200.
* GTP <=> GMP. GTP + H2O <=> GMP + Diphosphate (R00426, EC 3.6.1.9). Catalysed by nucleoside triphosphate diphosphatase: STBHUCCB_30080.
* GTP <=> Guanosine 3'-diphosphate 5'-triphosphate. ATP + GTP <=> AMP + Guanosine 3'-diphosphate 5'-triphosphate (R00429, EC 2.7.6.5). Catalysed by GTP pyrophosphokinase: STBHUCCB_30200; GTP diphosphokinase / guanosine-3',5'-bis(diphosphate) 3'-diphosphatase: STBHUCCB_39840.
* Guanosine 3'-diphosphate 5'-triphosphate <=> Guanosine 3',5'-bis(diphosphate). Guanosine 3'-diphosphate 5'-triphosphate + H2O <=> Guanosine 3',5'-bis(diphosphate) + Orthophosphate (R03409, EC 3.6.1.11, 3.6.1.40). Catalysed by exopolyphosphatase / guanosine-5'-triphosphate,3'-diphosphate pyrophosphatase: STBHUCCB_35670, STBHUCCB_3890.
* Guanosine 3',5'-bis(diphosphate) <=> GDP. Guanosine 3',5'-bis(diphosphate) + H2O <=> GDP + Diphosphate (R00336, EC 3.1.7.2). Catalysed by GTP diphosphokinase / guanosine-3',5'-bis(diphosphate) 3'-diphosphatase: STBHUCCB_39840.
* GDP <=> GTP. GTP + Pyruvate <=> GDP + Phosphoenolpyruvate (R00430, EC 2.7.1.40). Catalysed by pyruvate kinase: STBHUCCB_10600, STBHUCCB_13370.
* GTP <=> 3',5'-Cyclic GMP. GTP <=> 3',5'-Cyclic GMP + Diphosphate (R00434, EC 4.6.1.1). Catalysed by adenylate cyclase, class 1: STBHUCCB_35460.
* GMP <=> Guanosine. ATP + Guanosine <=> ADP + GMP (R01228, EC 2.7.1.73). Catalysed by inosine kinase: STBHUCCB_25060.
* Guanine <=> GMP. GMP + Diphosphate <=> Guanine + 5-Phospho-alpha-D-ribose 1-diphosphate (R01229, EC 2.4.2.22, 2.4.2.8). Catalysed by hypoxanthine phosphoribosyltransferase: STBHUCCB_1950; xanthine phosphoribosyltransferase: STBHUCCB_26850.
* Xanthine <=> Xanthosine 5'-phosphate. Xanthosine 5'-phosphate + Diphosphate <=> Xanthine + 5-Phospho-alpha-D-ribose 1-diphosphate (R02142, EC 2.4.2.22, 2.4.2.8). Catalysed by hypoxanthine phosphoribosyltransferase: STBHUCCB_1950; xanthine phosphoribosyltransferase: STBHUCCB_26850.
* Xanthosine 5'-phosphate <=> Xanthosine. Xanthosine 5'-phosphate + H2O <=> Xanthosine + Orthophosphate (R02719, EC 3.1.3.5). Catalysed by 5'-nucleotidase: STBHUCCB_23240; 5'/3'-nucleotidase: STBHUCCB_29760.
* Xanthosine <=> Xanthine. Xanthosine + Orthophosphate <=> Xanthine + alpha-D-Ribose 1-phosphate (R02297, EC 2.4.2.1). Catalysed by purine-nucleoside phosphorylase: STBHUCCB_4720; purine-nucleoside phosphorylase: STBHUCCB_48680; purine/pyrimidine-nucleoside phosphorylase: STBHUCCB_26180.
* dGTP <=> dGMP. dGTP + H2O <=> dGMP + Diphosphate (R01855, EC 3.6.1.-). Catalysed by XTP/dITP diphosphohydrolase: STBHUCCB_31820.
* dGTP <=> Deoxyguanosine. dGTP + H2O <=> Deoxyguanosine + Triphosphate (R01856, EC 3.1.5.1). Catalysed by dGTPase: STBHUCCB_2300.
* Deoxyguanosine <=> dGMP. dGMP + H2O <=> Deoxyguanosine + Orthophosphate (R01968, EC 3.1.3.5, 3.1.3.89). Catalysed by 5'-nucleotidase: STBHUCCB_23240; 5'/3'-nucleotidase: STBHUCCB_29760; 5'-deoxynucleotidase: STBHUCCB_5720.
* Deoxyguanosine <=> Guanine. Deoxyguanosine + Orthophosphate <=> Guanine + 2-Deoxy-D-ribose 1-phosphate (R01969, EC 2.4.2.1). Catalysed by purine-nucleoside phosphorylase: STBHUCCB_4720; purine-nucleoside phosphorylase: STBHUCCB_48680.
* GTP <=> dGTP. GTP + Formate <=> dGTP + CO2 + H2O (R11633, EC 1.1.98.6). Catalysed by ribonucleoside-triphosphate reductase (formate): STBHUCCB_47390.
* Dihydrofolate <=> Folate. Dihydrofolate + NAD+ <=> Folate + NADH + H+ (R02235, EC 1.5.1.3). Catalysed by dihydrofolate reductase: STBHUCCB_1020.
* Folate <=> Tetrahydrofolate. Tetrahydrofolate + 2 NAD+ <=> Folate + 2 NADH + 2 H+ (R00937, EC 1.5.1.3). Catalysed by dihydrofolate reductase: STBHUCCB_1020.
* Tetrahydrofolate <=> 10-Formyltetrahydrofolate. 10-Formyltetrahydrofolate + H2O <=> Formate + Tetrahydrofolate (R00944, EC 3.5.1.10). Catalysed by formyltetrahydrofolate deformylase: STBHUCCB_17730.
* Folinic acid <=> 5,10-Methenyltetrahydrofolate. ATP + Folinic acid + H+ <=> ADP + Orthophosphate + 5,10-Methenyltetrahydrofolate (R02301, EC 6.3.3.2). Catalysed by 5-formyltetrahydrofolate cyclo-ligase: STBHUCCB_31410.
* Tetrahydrofolate <=> 10-Formyltetrahydrofolate. L-Methionyl-tRNA + 10-Formyltetrahydrofolate <=> Tetrahydrofolate + N-Formylmethionyl-tRNA (R03940, EC 2.1.2.9). Catalysed by methionyl-tRNA formyltransferase: STBHUCCB_43340.
* Tetrahydrofolate <=> 5,10-Methenyltetrahydrofolate. 5'-Phosphoribosylglycinamide + 5,10-Methenyltetrahydrofolate + H2O <=> 5'-Phosphoribosyl-N-formylglycinamide + Tetrahydrofolate (R04326, EC 2.1.2.2). Catalysed by phosphoribosylglycinamide formyltransferase 1: STBHUCCB_3910.
* Folate <=> Tetrahydrofolate. Tetrahydrofolate + 2 NADP+ <=> Folate + 2 NADPH + 2 H+ (R00940, EC 1.5.1.3). Catalysed by dihydrofolate reductase: STBHUCCB_1020.
* Dihydrofolate <=> Folate. Dihydrofolate + NADP+ <=> Folate + NADPH + H+ (R02236, EC 1.5.1.3). Catalysed by dihydrofolate reductase: STBHUCCB_1020.
* Hydrogen sulfide <=> Thiosulfate. Thiosulfate + Menaquinol <=> Sulfite + Hydrogen sulfide + Menaquinone (R10149, EC 1.8.5.5). Catalysed by thiosulfate reductase / polysulfide reductase chain A: STBHUCCB_8630; thiosulfate reductase electron transport protein: STBHUCCB_8640; thiosulfate reductase cytochrome b subunit: STBHUCCB_8650.
